Path2Models BMID000000141327: Vitamin B6 metabolism
Organism: Enterobacter aerogenes (strain ATCC 13048 / DSM 30053 / JCM 1235 / KCTC 2190 / NBRC 13534 / NCIMB 10102 / NCTC 10006)
24 reactions and 21 genes.
The model assigns no subsystems; reactions are grouped by the KEGG pathway of their KEGG reaction, so a group may be only a fragment of its pathway. Arrows are two-way because the pipeline did not curate directions.

1. Pyridoxamine-5'-phosphate:oxygen oxidoreductase (deaminating) (MNXR4532_i), EC 1.4.3.5
   H2O + pyridoxamine 5'-phosphate(1-) + dioxygen ⇌ NH4(+) + pyridoxal 5'-phosphate + hydrogen peroxide  (intracellular)
   Genes: EAE_17890 or MetaCyc_GHNA_1364_MONOMER or MetaCyc_GHNA_3646_MONOMER

2. Pyridoxamine:oxygen oxidoreductase (deaminating) (MNXR14875_i), EC 1.4.3.5
   H2O + dioxygen + pyridoxaminium(1+) ⇌ NH4(+) + hydrogen peroxide + pyridoxal  (intracellular)
   Genes: EAE_17890

3. 2-(Acetamidomethylene)succinate amidohydrolase (deaminating, decarboxylating) (MNXR6534_i), EC 3.5.1.29
   H(+) + 2-(acetamidomethylidene)succinate(2-) + 2 H2O ⇌ CO(2) + NH4(+) + 4-oxobutanoate + acetate  (intracellular)

4. 3-Hydroxy-2-methylpyridine-4,5-dicarboxylate 4-carboxy-lyase (MNXR7050_i), EC 4.1.1.51
   H(+) + 5-hydroxy-6-methylpyridine-3,4-dicarboxylate ⇌ CO(2) + 5-hydroxy-6-methylpyridine-3-carboxylate  (intracellular)

5. 3-hydroxy-2-methylpyridine-5-carboxylate,NADPH:oxygen oxidoreductase (decyclizing) (MNXR7515_i), EC 1.14.12.4
   5-hydroxy-6-methylpyridine-3-carboxylate + dioxygen + NADPH ⇌ 2-(acetamidomethylidene)succinate(2-) + NADP(+)  (intracellular)

6. Pyridoxine:NADP+ 4-oxidoreductase (MNXR6914_i), EC 1.1.1.65
   H(+) + pyridoxal + NADPH ⇌ pyridoxine + NADP(+)  (intracellular)
   Genes: EAE_17890

7. ATP:pyridoxine 5'-phosphotransferase (MNXR4539_i), EC 2.7.1.-, 2.7.1.35
   H(+) + pyridoxine 5'-phosphate(2-) + ADP ⇌ ATP + pyridoxine  (intracellular)
   Genes: EAE_00385 or EAE_17900

8. Pyridoxine:oxygen oxidoreductase (deaminating) (MNXR4540_i), EC 1.1.3.12, 1.4.3.5
   dioxygen + pyridoxine ⇌ hydrogen peroxide + pyridoxal  (intracellular)
   Genes: EAE_17890

9. ATP:pyridoxal 5'-phosphotransferase (MNXR4538_i), EC 2.7.1.35
   H(+) + pyridoxal 5'-phosphate + ADP ⇌ ATP + pyridoxal  (intracellular)
   Genes: EAE_00385 or EAE_17900 or MetaCyc_GHNA_81_MONOMER or MetaCyc_GHNA_3648_MONOMER

10. pyridoxal-5'-phosphate phosphohydrolase (MNXR4543_i), EC 3.1.3.74
   pyridoxal + phosphate ⇌ pyridoxal 5'-phosphate + H2O  (intracellular)
   Genes: EAE_00385 or EAE_17900

11. Pyridoxine 5-phosphate:oxygen oxidoreductase (MNXR4138_i), EC 1.4.3.5
   dioxygen + pyridoxine 5'-phosphate(2-) ⇌ pyridoxal 5'-phosphate + hydrogen peroxide  (intracellular)
   Genes: EAE_17890 or MetaCyc_GHNA_3646_MONOMER

12. Pyridoxal:NAD+ 4-oxidoreductase (MNXR6819_i), EC 1.1.1.107
   H(+) + NADH(2-) + 4-pyridoxolactone ⇌ pyridoxal + NAD(+)  (intracellular)
   Genes: MetaCyc_GHNA_2458_MONOMER

13. NAD-dependent threonine 4-phosphate dehydrogenase (MNXR56517_i), EC 1.1.1.262
   2 H(+) + NADH(2-) + (2S)-2-amino-3-oxo-4-(phosphonatooxy)butanoate ⇌ 4-(phosphonooxy)-L-threonine + NAD(+)  (intracellular)
   Genes: EAE_11030 or EAE_18605 or MetaCyc_GHNA_2250_MONOMER or MetaCyc_GHNA_3787_MONOMER

14. 4-phospho-D-erythronate:NAD+ 2-oxidoreductase (MNXR4160_i), EC 1.1.1.290
   H(+) + NADH(2-) + (R)-3-hydroxy-2-oxo-4-(phosphonatoooxy)butanoate ⇌ 4-O-phosphonato-D-erythronate(3-) + NAD(+)  (intracellular)
   Genes: EAE_24600 or MetaCyc_GHNA_4981_MONOMER

15. D-erythrose 4-phosphate:NAD+ oxidoreductase (MNXR1822_i), EC 1.2.1.72
   H2O + D-erythrose 4-phosphate(2-) + NAD(+) ⇌ 2 H(+) + NADH(2-) + 4-O-phosphonato-D-erythronate(3-)  (intracellular)
   Genes: EAE_02970 or MetaCyc_GHNA_608_MONOMER

16. O-Phospho-4-hydroxy-L-threonine phospho-lyase (adding water) (MNXR239_i), EC 4.2.3.1
   H2O + 4-(phosphonooxy)-L-threonine ⇌ 4-hydroxy-L-threonine + phosphate  (intracellular)
   Genes: EAE_10695

17. O-Phospho-4-hydroxy-L-threonine:2-oxoglutarate aminotransferase (MNXR32039_i), EC 2.6.1.52
   2-oxoglutarate + 4-(phosphonooxy)-L-threonine ⇌ (R)-3-hydroxy-2-oxo-4-(phosphonatoooxy)butanoate + L-glutamate  (intracellular)
   Genes: EAE_15140 or MetaCyc_GHNA_3092_MONOMER

18. Pyridoxamine:pyruvate aminotransferase (MNXR8229_i), EC 2.6.1.30
   pyruvate + pyridoxaminium(1+) ⇌ pyridoxal + L-alanine zwitterion  (intracellular)

19. pyridoxine-5'-phosphate phosphohydrolase (MNXR4141_i), EC 3.1.3.74
   H2O + pyridoxine 5'-phosphate(2-) ⇌ pyridoxine + phosphate  (intracellular)
   Genes: EAE_00385 or EAE_17900

20. R07406 (MNXR60406_i), EC 1.1.1.262
   2 H(+) + (2S)-2-amino-3-oxo-4-(phosphonatooxy)butanoate ⇌ 3-ammonio-2-oxopropyl phosphate(1-) + CO(2)  (intracellular)

21. pyridoxine 5'-phosphate synthase (MNXR8716_i), EC 2.6.99.2
   H(+) + 2 H2O + pyridoxine 5'-phosphate(2-) + phosphate ⇌ 3-ammonio-2-oxopropyl phosphate(1-) + 1-deoxy-D-xylulose 5-phosphate(2-)  (intracellular)
   Genes: EAE_00915 or MetaCyc_GHNA_185_MONOMER

22. ATP:pyridoxal 5'-phosphotransferase (MNXR4534_i), EC 2.7.1.35
   H(+) + pyridoxamine 5'-phosphate(1-) + ADP ⇌ ATP + pyridoxaminium(1+)  (intracellular)
   Genes: EAE_00385 or EAE_17900 or MetaCyc_GHNA_81_MONOMER or MetaCyc_GHNA_3648_MONOMER

23. pyridoxamine-5'-phosphate phosphohydrolase (MNXR3064_i), EC 3.1.3.74
   H2O + pyridoxamine 5'-phosphate(1-) ⇌ pyridoxaminium(1+) + phosphate  (intracellular)
   Genes: EAE_00385 or EAE_17900

24. 4-Pyridoxolactone lactonohydrolase (MNXR6263_i), EC 3.1.1.27
   H(+) + 4-pyridoxate ⇌ 4-pyridoxolactone + H2O  (intracellular)